# De Novo Triacylglycerol Biosynthesis TG(15:0/14:0/18:3(6Z,9Z,12Z)) (SMP0167725, PW169394)

Organism: Rattus norvegicus
Category: Metabolite Pathway / Metabolic
Propagated by homology from SMP0016938

## Summary
A triglyceride (TG, triacylglycerol, TAG, or triacylglyceride) is an ester derived from glycerol and three fatty acids. Triglycerides are the main constituents of body fat in humans and other animals, as well as vegetable fat. They are also present in the blood to enable the bidirectional transference of adipose fat and blood glucose from the liver, and are a major component of human skin oils. (Wikipedia) De novo biosynthesis of triglycerides is also known as the phosphatidic acid pathway, and it is mainly associated with the liver and adipose tissue. All membrane-localized enzymes are coloured dark green in the image. First, dihydroxyacetone phosphate (or glycerone phosphate) from glycolysis is used by the cytosolic enzyme glycerol-3-phosphate dehydrogenase [NAD(+)] to synthesize sn-glycerol 3-phosphate. Second, the mitochondrial outer membrane enzyme glycerol-3-phosphate acyltransferase esterifies an acyl-group to the sn-1 position of sn-glycerol 3-phosphate to form 1-acyl-sn-glycerol 3-phosphate (lysophosphatidic acid or LPA). The next three steps are localized to the endoplasmic reticulum membrane. The enzyme 1-acyl-sn-glycerol-3-phosphate acyltransferase converts LPA into phosphatidic acid (1,2-diacyl-sn-glycerol 3-phosphate) by esterifying an acyl-group to the sn-2 position of the glycerol backbone. Next, magnesium-dependent phosphatidate phosphatase catalyzes the conversion of phosphatidic acid into diacylglycerol. Last, the enzyme diacylglycerol O-acyltransferase synthesizes triacylglycerol from diacylglycerol and a fatty acyl-CoA.

## Reactions among these elements
1. Dihydroxyacetone phosphate + NADH => Glycerol 3-phosphate + NAD; catalyst: Glycerol-3-phosphate dehydrogenase [NAD(+)], cytoplasmic
2. Pentadecanoyl-CoA + Glycerol 3-phosphate => Coenzyme A + LysoPA(15:0/0:0); catalyst: Glycerol-3-phosphate acyltransferase (Gpat2), glycerol-3-phosphate acyltransferase
3. LysoPA(15:0/0:0) + Tetradecanoyl-CoA  => Coenzyme A + PA(15:0/14:0); catalyst: 1-Acyl-sn-glycerol-3-phosphate acyltransferase
4. PA(15:0/14:0) + Water => DG(15:0/14:0/0:0) + Phosphate; catalyst: Phosphatidate phosphatase
5. DG(15:0/14:0/0:0) + γ-Linolenoyl-CoA => TG(15:0/14:0/18:3(6Z,9Z,12Z)) + Coenzyme A; catalyst: Diacylglycerol O-acyltransferase

## Proteins
Glycerol-3-phosphate dehydrogenase [NAD(+)], cytoplasmic (Gpd1, Q5I0F4)

## Metabolites
Coenzyme A; DG(15:0/14:0/0:0); Dihydroxyacetone phosphate; Glycerol 3-phosphate; Hydrogen Ion; LysoPA(15:0/0:0); NAD; NADH; PA(15:0/14:0); Pentadecanoyl-CoA; Phosphate; Tetradecanoyl-CoA ; TG(15:0/14:0/18:3(6Z,9Z,12Z)); Water; γ-Linolenoyl-CoA

## References
PMID 15057822, PMID 22673903